Starch and sucrose metabolism in an organism or community that the file does not name
Subsystem of Model Exported from COBRA Toolbox (emilpaulitz/PCM), a genome-scale metabolic model of an organism or community that the file does not name. It holds 25 reactions and 45 genes.

1. Phosphoglucomutase (PGM_h), EC 5.4.2.2
   beta-D-glucose 6-phosphate ⇌ Glucose 1-phosphate  (chloroplast)
   Genes: LOC110908878 or lcl_NC_035436.2_prot_XP_022009565.1_2359 or lcl_NC_035448.2_prot_XP_035840972.1_4807 or lcl_NC_035449.2_prot_XP_022025756.1_4301

2. alpha-D-glucose 1,6-phosphomutase (R08639), EC 5.4.2.2
   2 H+, proton + Glucose 1-phosphate ⇌ D-Glucose 6-phosphate  (chloroplast)
   Genes: LOC110908878 or lcl_NC_035436.2_prot_XP_022009565.1_2359

3. D-glucose-6-phosphate aldose-ketose-isomerase (R00771), EC 5.3.1.9
   D-Glucose 6-phosphate ⇌ D-Fructose 6-phosphate  (chloroplast)
   Genes: LOC110878007 or lcl_NC_035441.2_prot_XP_021981949.1_1457

4. UDP-glucose:D-fructose-6-phosphate 2-alpha-D-glucosyltransferase (R00766), EC 2.4.1.14
   UDP-Glucose + D-Fructose 6-phosphate → Uridine diphosphate + H+, proton + Sucrose 6'-phosphate  (chloroplast)
   Genes: Potri.018G124700 or Potri.018G025100 or Potri.006G064300 or Potri.017G057800 or Potri.013G095500 or Potri.001G317600
   Note: Evidence and GPR from Uniprot or BRENDA

5. G1P adenylyltransferase (AGPase_h), EC 2.7.7.27
   Adenosine 5-triphosphate + H+, proton + Glucose 1-phosphate → Diphosphate, Pyrophosphate + ADP-Glucose  (chloroplast)
   Genes: (At1g05610 and At1g27680) or (At1g05610 and At2g21590) or (At1g05610 and At4g39210) or (At1g05610 and lcl_NC_035435.2_prot_XP_022028170.1_1264) or (At1g27680 and (lcl_NC_035443.2_prot_XP_021993005.1_700 or lcl_NC_035448.2_prot_XP_022018216.1_2783)) or (At2g21590 and (lcl_NC_035443.2_prot_XP_021993005.1_700 or lcl_NC_035448.2_prot_XP_022018216.1_2783)) or (At4g39210 and (lcl_NC_035443.2_prot_XP_021993005.1_700 or lcl_NC_035448.2_prot_XP_022018216.1_2783)) or (lcl_NC_035435.2_prot_XP_022028170.1_1264 and (lcl_NC_035443.2_prot_XP_021993005.1_700 or lcl_NC_035448.2_prot_XP_022018216.1_2783))

6. starch synthase (StS_h1), EC 2.4.1.21
   H2O, water + ADP-Glucose → Adenosine 5-diphosphate + H+, proton + Starch, X+1 glucose units  (chloroplast)
   Genes: LOC110869231 or LOC110912119 or LOC110936846

7. ATP:D-fructose 6-phosphotransferase (R00760), EC 2.7.1.1, 2.7.1.4
   Adenosine 5-triphosphate + H+, proton + D-Fructose → Adenosine 5-diphosphate + D-Fructose 6-phosphate  (chloroplast)
   Genes: LOC110908920 or lcl_NC_035446.2_prot_XP_022009611.1_1791

8. UDP-glucose:glycogen 4-alpha-D-glucosyltransferase (R00292), EC 2.4.1.242
   UDP-Glucose + Starch, X+1 glucose units → Uridine diphosphate + H+, proton + Starch, X+2 glucose units  (chloroplast)
   Genes: LOC110937495

9. NDP-glucose:1,4-alpha-D-glucan 4-alpha-D-glucosyltransferase (R07261), EC 2.4.1.242
   Starch, X+1 glucose units + NDP-glucose ⇌ NDP + Starch, X+2 glucose units  (chloroplast)
   Genes: LOC110937495

10. NDP-glucose:1,4-alpha-D-glucan 4-alpha-D-glucosyltransferase (R07261_2), EC 2.4.1.242
   NDP-glucose + Starch, X+2 glucose units ⇌ NDP + Starch, X+3 glucose units  (chloroplast)
   Genes: LOC110937495

11. amylase (bAMY2_h), EC 3.2.1.1, 3.2.1.2
   H2O, water + Starch, X+3 glucose units → Maltose + Starch, X+1 glucose units  (chloroplast)
   Genes: (At1g69830 and At2g32290) or (At1g69830 and At3g23920) or (At1g69830 and At4g00490) or (At1g69830 and At4g15210) or (At1g69830 and At4g17090) or (At1g69830 and At5g18670)

12. maltose glucohydrolase (R00028), EC 3.2.1.20
   H2O, water + Maltose → 2 Glucose  (chloroplast)
   Genes: LOC110873747

13. disproportionating enzyme (DPE12_h), EC 2.4.1.25
   Maltose + Starch, X+1 glucose units → Glucose + Starch, X+2 glucose units  (chloroplast)
   Genes: LOC110912004

14. starch synthase (StS_h3), EC 2.4.1.21
   ADP-Glucose + Starch, X+2 glucose units → Adenosine 5-diphosphate + H+, proton + Starch, X+3 glucose units  (chloroplast)
   Genes: LOC110869231 or LOC110912119 or LOC110936846

15. disproportionating enzyme (DPE11_h), EC 2.4.1.25
   2 Starch, X+3 glucose units → Glucose + Starch, X+5 glucose units  (chloroplast)
   Genes: LOC110912004

16. amylase (bAMY1_h), EC 3.2.1.1, 3.2.1.2
   H2O, water + Starch, X+5 glucose units → Maltose + Starch, X+3 glucose units  (chloroplast)
   Genes: (At1g69830 and At2g32290) or (At1g69830 and At3g23920) or (At1g69830 and At4g00490) or (At1g69830 and At4g15210) or (At1g69830 and At4g17090) or (At1g69830 and At5g18670)

17. disproportionating enzyme (DPE13_h), EC 2.4.1.25
   Maltose + Starch, X+2 glucose units → Glucose + Starch, X+3 glucose units  (chloroplast)
   Genes: LOC110912004

18. 1,4-alpha-D-Glucan:orthophosphate alpha-D-glucosyltransferase (R01821_2), EC 3.2.1.1, 2.4.1.1
   Orthophosphate + Starch, X+3 glucose units ⇌ Glucose 1-phosphate + Starch, X+2 glucose units  (chloroplast)
   Genes: LOC110894371 or LOC110937270

19. (starch) phosphorylase (StP1_h), EC 3.2.1.1, 2.4.1.1
   Orthophosphate + Starch, X+2 glucose units → Glucose 1-phosphate + Starch, X+1 glucose units  (chloroplast)
   Genes: At1g69830 and (lcl_NC_035437.2_prot_XP_022037338.1_558 or lcl_NC_035437.2_prot_XP_022037339.1_559 or lcl_NC_035437.2_prot_XP_035846572.1_560 or lcl_NC_035437.2_prot_XP_035846573.1_561)

20. starch synthase (StS_h2), EC 2.4.1.21
   ADP-Glucose + Starch, X+1 glucose units → Adenosine 5-diphosphate + H+, proton + Starch, X+2 glucose units  (chloroplast)
   Genes: LOC110869231 or LOC110912119 or LOC110936846

21. UDP-glucose:glycogen 4-alpha-D-glucosyltransferase (R00292_2), EC 2.4.1.242
   UDP-Glucose + Starch, X+2 glucose units → Uridine diphosphate + H+, proton + Starch, X+3 glucose units  (chloroplast)
   Genes: LOC110937495

22. ADP-glucose glucose-1-phosphohydrolase (R00951), EC 3.6.1.21
   H2O, water + ADP-Glucose → Adenosine 5-monophosphate + 2 H+, proton + Glucose 1-phosphate  (chloroplast)
   Genes: LOC110867672
   Note: Imported from aragem model, gpr from Uniprot

23. sucrose-6F-phosphate phosphohydrolase (R00805), EC 3.1.3.24
   H2O, water + Sucrose 6'-phosphate → Orthophosphate + 2 H+, proton + Sucrose  (chloroplast)
   Genes: Potri.006G199800 or Potri.008G013300 or Potri.016G066100
   Note: Evidence and GPR from Uniprot or BRENDA

24. sucrose glucohydrolase (R00801), EC 3.2.1.10, 3.2.1.20, 3.2.1.26, 3.2.1.48
   H2O, water + Sucrose → Glucose + D-Fructose  (chloroplast)
   Genes: LOC110873747 or LOC118485628
   Note: Evidence and GPR from Uniprot or BRENDA

25. sucrose 6-phosphate fructohydrolase (R03921), EC 3.2.1.26
   H2O, water + Sucrose 6-phosphate → D-Glucose 6-phosphate + D-Fructose  (chloroplast)
   Genes: LOC118485628
   Note: Imported from aragem model, gpr from Uniprot

Genes: LOC110873747, LOC110937495, LOC110878007, lcl_NC_035441.2_prot_XP_021981949.1_1457, LOC110908878, lcl_NC_035436.2_prot_XP_022009565.1_2359, lcl_NC_035448.2_prot_XP_035840972.1_4807, lcl_NC_035449.2_prot_XP_022025756.1_4301, At1g05610, At1g27680, At2g21590, At4g39210, lcl_NC_035435.2_prot_XP_022028170.1_1264, lcl_NC_035443.2_prot_XP_021993005.1_700, lcl_NC_035448.2_prot_XP_022018216.1_2783, LOC110869231, LOC110912119, LOC110936846, At1g69830, At2g32290, At3g23920, At4g00490, At4g15210, At4g17090, At5g18670, LOC110912004, lcl_NC_035437.2_prot_XP_022037338.1_558, lcl_NC_035437.2_prot_XP_022037339.1_559, lcl_NC_035437.2_prot_XP_035846572.1_560, lcl_NC_035437.2_prot_XP_035846573.1_561, LOC110894371, LOC110937270, LOC110867672, LOC110908920, lcl_NC_035446.2_prot_XP_022009611.1_1791, LOC118485628, Potri.006G199800, Potri.008G013300, Potri.016G066100, Potri.018G124700, Potri.018G025100, Potri.006G064300, Potri.017G057800, Potri.013G095500, Potri.001G317600